Reactions with no subsystem in an organism or community that the file does not name
Subsystem of iEco1335_W3110 (cslavenc/allofbiologyateth), a genome-scale metabolic model of an organism or community that the file does not name. It holds 3 reactions and 1 gene.

1. Unnamed2 (r_DHDPACOATEX)
   cis-dihydrodiol derivative of phenylacetyl-CoA [extracellular] → cis-dihydrodiol derivative of phenylacetyl-CoA [periplasm]
   Genes: NONE

2. Unnamed1 (r_DHDPACOAT2PP)
   cis-dihydrodiol derivative of phenylacetyl-CoA [periplasm] → cis-dihydrodiol derivative of phenylacetyl-CoA [cytosol]
   Genes: NONE

3. Unnamed3 (r_EX_DHDPACOA_E)
   cis-dihydrodiol derivative of phenylacetyl-CoA (m_dhdpacoa_e_Extracellular) → cis-dihydrodiol derivative of phenylacetyl-CoA (m_dhdpacoa_e_Extracellular_boundary)  (extracellular)
   Genes: NONE